Valine, leucine and isoleucine degradation in Gardnerella vaginalis ATCC 14019
Subsystem of 525284.18 (emmamglass/PATHGENN), a genome-scale metabolic model of Gardnerella vaginalis ATCC 14019. It holds 4 reactions and 3 genes.
The model file names no subsystems; reactions are grouped by the subsystem or pathway that their identifiers have in BiGG, VMH, KEGG or MetaCyc, so a group may be only a fragment of its pathway.
Identifiers like gvg:HMPREF0421_21230 are KEGG genes, often of other species, which seem to stand in for this genome's matching genes.

1. Propionyl-Coa Carboxylase (rxn20619_c), EC 6.4.1.3
   Propionyl-CoA + ATP + H2CO3 → D-methylmalonyl-CoA + ADP + Phosphate + H+  (cytosol)
   Genes: gvg:HMPREF0421_21230 or gvh:HMPREF9231_0304

2. Valine Transaminase (rxn38055_c), EC 2.6.1.42, 2.6.1.6
   2-Oxoglutarate + L-Valine ⇌ L-Glutamate + 3-Methyl-2-oxobutanoate  (cytosol)
   Genes: gvg:HMPREF0421_20722

3. Isoleucine Transaminase (rxn38053_c), EC 2.6.1.42
   L-Isoleucine + 2-Oxoglutarate ⇌ 3MOP + L-Glutamate  (cytosol)
   Genes: gvg:HMPREF0421_20722

4. BRANCHED-CHAINAMINOTRANSFERLEU-RXN (rxn38054_c), EC 2.6.1.42, 2.6.1.6, 2.6.1.67
   L-Leucine + 2-Oxoglutarate ⇌ 4MOP + L-Glutamate  (cytosol)
   Genes: gvg:HMPREF0421_20722

Genes: gvg:HMPREF0421_21230, gvh:HMPREF9231_0304, gvg:HMPREF0421_20722